One subsystem of AGORA2 Escherichia coli DEC4A, a genome-scale metabolic model of Escherichia coli DEC4A, version 2.01: 21 reactions and 23 genes.

1. Lysine biosynthesis AAA pathway 2/AcetylCoA to Lysine
   N2-Acetyl-L-aminoadipyl-delta-phosphate + NADPH -> N2-Acetyl-L-aminoadipate semialdehyde + NADP+ + phosphate  (cytosol)
   Genes: BD60_RS06320 or WP_000799956.1

2. N2-(D-1-carboxylethyl)-L-lysine:NADP+ oxidoreductase (L-lysine-forming)
   H2O + Lysopine + NADP+ <-> H+ + L-lysine + NADPH + Pyruvate  (cytosol)
   Genes: BD60_RS23095 or WP_001301911.1

3. Lysine 2,3-aminomutase (EC 5.4.3.2)
   L-lysine <-> (3S)-3,6-Diaminohexanoate  (cytosol)
   Genes: BD60_RS02430

4. lysine decarboxylase, EC 4.1.1.18
   H+ + L-lysine -> 1,5-Diaminopentane + CO2  (cytosol)
   Genes: (WP_000978640.1 or WP_001295380.1) or BD60_RS02505 or BD60_RS24060

5. Cadaverine aminotranferase
   1,5-Diaminopentane + 2-Oxoglutarate -> L-glutamate + H2O + H+ + Piperideine  (cytosol)

6. 5-aminopentanoate:2-oxoglutarate aminotransferase, EC 2.6.1.48
   5-Aminopentanoate + 2-Oxoglutarate <-> L-glutamate + 5-Oxopentanoate  (cytosol)

7. succinyldiaminopimelate transaminase, EC 2.6.1.17
   2-Oxoglutarate + N-Succinyl-LL-2,6-diaminoheptanedioate <-> L-glutamate + N-Succinyl-2-L-amino-6-oxoheptanedioate  (cytosol)
   Genes: BD60_RS06645

8. glutarate-semialdehyde:NAD+ oxidoreductase, EC 1.2.1.20
   H2O + NAD+ + 5-Oxopentanoate <-> Glutarate + 2 H+ + NADH  (cytosol)

9. glutaryl-CoA synthetase, EC 6.2.1.6
   ATP + CoA + Glutarate -> ADP + glutaryl-CoA(5-) + phosphate  (cytosol)

10. Piperideine dehydrogenase, EC 1.5.1
   2 H2O + NAD+ + Piperideine -> 5-Aminopentanoate + H+ + NADH  (cytosol)

11. Lysine racemase
   L-lysine <-> D-lysine  (cytosol)
   Genes: BD60_RS03895 or BD60_RS11155

12. D-2,6-Diaminohexanoic acid 5,6-aminomutase
   D-lysine <-> 2,5-Diaminohexanoate  (cytosol)
   Genes: WP_000045277.1

13. 4-hydroxy-tetrahydrodipicolinate synthase
   L-Aspartate 4-semialdehyde + Pyruvate <-> 4-hydroxy-tetrahydrodipicolinate + H2O + H+  (cytosol)
   Genes: 868149.3.3091.peg

14. 4-hydroxy-tetrahydrodipicolinate reductase
   4-hydroxy-tetrahydrodipicolinate + H+ + NADH <-> H2O + NAD+ + 2,3,4,5-Tetrahydrodipicolinate  (cytosol)
   Genes: 868149.3.4868.peg

15. tetrahydrodipicolinate succinylase, EC 2.3.1.117
   H2O + Succinyl-CoA + 2,3,4,5-Tetrahydrodipicolinate -> CoA + N-Succinyl-2-L-amino-6-oxoheptanedioate  (cytosol)
   Genes: 868149.3.17.peg

16. N-acetyl-L,L-diaminopimelate deacetylase, EC 3.5.1.47
   H2O + N6-Acetyl-LL-2,6-diaminoheptanedioate <-> LL-2,6-Diaminoheptanedioate + Acetate  (cytosol)
   Genes: 868149.3.4227_17.peg

17. diaminopimelate epimerase, EC 5.1.1.7
   LL-2,6-Diaminoheptanedioate <-> meso-2,6-Diaminoheptanedioate  (cytosol)
   Genes: WP_001160654.1 or BD60_RS04070

18. diaminopimelate decarboxylase, EC 4.1.1.20
   meso-2,6-Diaminoheptanedioate + H+ -> CO2 + L-lysine  (cytosol)
   Genes: 868149.3.2784_21.peg or 868149.3.4243_22.peg

19. HMR 6975, EC 2.1.1.43
   S-Adenosyl-L-methionine + Peptidyl-L-lysine -> Protein N6-Methyl-L-Lysine + S-Adenosyl-L-homocysteine  (cytosol)
   Genes: BD60_RS11690

20. S-Adenosyl-L-Methionine:Cytochrome-C-L-Lysine N6-Methyltransferase, EC 2.1.1.43
   Protein N6-Methyl-L-Lysine + S-Adenosyl-L-methionine -> Protein N6,N6-dimethyl-L-lysine + S-Adenosyl-L-homocysteine  (cytosol)
   Genes: BD60_RS11690

21. succinyl-diaminopimelate desuccinylase, EC 3.5.1.18
   H2O + N-Succinyl-LL-2,6-diaminoheptanedioate -> LL-2,6-Diaminoheptanedioate + Succinate  (cytosol)
   Genes: 868149.3.3084.peg

Subsystem: Lysine metabolism